One subsystem of 1006543.3 (emmamglass/PATHGENN), a genome-scale metabolic model of Staphylococcus aureus subsp. aureus T0131: 12 reactions and 15 genes.
The model file names no subsystems; reactions are grouped by the subsystem or pathway that their identifiers have in BiGG, VMH, KEGG or MetaCyc, so a group may be only a fragment of its pathway.
The model names genes by KEGG entries, such as sac:SACOL1908. These are probably homologs, not this organism's own genes.

1. Fumarate Hydratase, EC 4.2.1.2
   L-Malate ⇌ H2O + Fumarate  (cytosol)
   Genes: sac:SACOL1908 or ccv:CCV52592_0433

2. Complex_II, EC 1.3.5.1
   Succinate + Q ⇌ QH2 + Fumarate  (cytosol)
   Genes: sau:SA0996 or gap:GAPWK_1458 or salv:SALWKB2_0870 or sau:SA0994 or sau:SA0995

3. Succinate Thiokinase, EC 6.2.1.5
   ATP + CoA + Succinate ⇌ ADP + Phosphate + Succinyl-CoA  (cytosol)
   Genes: sau:SA1088 or suk:SAA6008_01201

4. 2-oxoacid dehydrogenase family protein, EC 2.3.1.61
   Succinyl-CoA + Dihydrolipoamide-E ⇌ S-Succinyldihydrolipoamide-E + CoA  (cytosol)
   Genes: sam:MW1302

5. 2-oxoglutarate dehydrogenase E1 component, putative / oxoglutarate decarboxylase, putative / alpha-ketoglutaric dehydrogenase, putative, EC 1.2.4.2
   3-Carboxy-1-hydroxypropyl-ThPP + Enzyme N6-(lipoyl)lysine ⇌ S-Succinyldihydrolipoamide-E + TPP  (cytosol)
   Genes: sut:SAT0131_01491

6. 2-Oxoglutarate Dehydrogenase E1 Component, Putative / Oxoglutarate Decarboxylase, Putative / Alpha-Ketoglutaric Dehydrogenase, Putative, EC 1.2.4.2
   2-Oxoglutarate + TPP + H+ → 3-Carboxy-1-hydroxypropyl-ThPP + CO2  (cytosol)
   Genes: sut:SAT0131_01491

7. Pyruvic Carboxylase, EC 6.4.1.1
   ATP + Pyruvate + H2CO3 → ADP + Phosphate + Oxaloacetate + H+  (cytosol)
   Genes: sut:SAT0131_01153

8. Citrate Synthase, EC 2.3.3.1, 2.3.3.16, 2.3.3.3
   Oxaloacetate + H2O + Acetyl-CoA → Citrate + CoA + H+  (cytosol)
   Genes: sau:SA1518

9. Aconitate Hydratase, EC 4.2.1.3, 4.2.1.4
   Citrate ⇌ H2O + cis-Aconitate  (cytosol)
   Genes: sau:SA1184

10. Aconitate Hydratase, Cytoplasmic, Putative / Citrate Hydro-Lyase/Aconitase, Putative, EC 4.2.1.3
   cis-Aconitate + H2O ⇌ Isocitrate  (cytosol)
   Genes: sau:SA1184

11. Isocitrate:Nadp+ Oxidoreductase, EC 1.1.1.42
   Isocitrate + NADP ⇌ NADPH + H+ + Oxalosuccinate  (cytosol)
   Genes: sau:SA1517

12. IDH (ambiguous), EC 1.1.1.42, 4.1.1.-
   Oxalosuccinate + H+ → CO2 + 2-Oxoglutarate  (cytosol)
   Genes: sau:SA1517

Genes: sau:SA1518, sau:SA1517, sac:SACOL1908, ccv:CCV52592_0433, sau:SA1088, suk:SAA6008_01201, sau:SA0996, gap:GAPWK_1458, salv:SALWKB2_0870, sau:SA0994, sau:SA0995, sau:SA1184, sut:SAT0131_01491, sam:MW1302, sut:SAT0131_01153

Subsystem: Citrate cycle (TCA cycle)